A KEGG organism pathway
Organism: Bacillus thuringiensis MC28 (Prokaryotes > Bacteria > Bacilli > Bacillus)
Genes are placed on KEGG's reference pathway by orthology. The organism may not use every step.

[Reaction sequence 1]
Step 1: GTP => 2,5-Diamino-6-(5-phospho-D-ribosylamino)pyrimidin-4(3H)-one. GTP + 4 H2O <=> Formate + 2,5-Diamino-6-(5-phospho-D-ribosylamino)pyrimidin-4(3H)-one + 2 Orthophosphate (R00425, EC 3.5.4.25). Catalysed by GTP cyclohydrolase II: MC28_2527; 3,4-dihydroxy 2-butanone 4-phosphate synthase / GTP cyclohydrolase II: ribBA (MC28_3404).
Step 2: 2,5-Diamino-6-(5-phospho-D-ribosylamino)pyrimidin-4(3H)-one => 5-Amino-6-(5'-phosphoribosylamino)uracil. 2,5-Diamino-6-(5-phospho-D-ribosylamino)pyrimidin-4(3H)-one + H2O <=> 5-Amino-6-(5'-phosphoribosylamino)uracil + Ammonia (R03459, EC 3.5.4.26). Catalysed by diaminohydroxyphosphoribosylaminopyrimidine deaminase / 5-amino-6-(5-phosphoribosylamino)uracil reductase: MC28_2526, MC28_3402.
Step 3: 5-Amino-6-(5'-phosphoribosylamino)uracil => 5-Amino-6-(5'-phospho-D-ribitylamino)uracil. 5-Amino-6-(5'-phospho-D-ribitylamino)uracil + NADP+ <=> 5-Amino-6-(5'-phosphoribosylamino)uracil + NADPH + H+ (R03458, EC 1.1.1.193). Catalysed by diaminohydroxyphosphoribosylaminopyrimidine deaminase / 5-amino-6-(5-phosphoribosylamino)uracil reductase: MC28_2526, MC28_3402.
Step 4: 5-Amino-6-(5'-phospho-D-ribitylamino)uracil => 5-Amino-6-(1-D-ribitylamino)uracil. 5-Amino-6-(5'-phospho-D-ribitylamino)uracil + H2O <=> 5-Amino-6-(1-D-ribitylamino)uracil + Orthophosphate (R07280, EC 3.1.3.104). Catalysed by 5-amino-6-(5-phospho-D-ribitylamino)uracil phosphatase: MC28_0388.
Step 5: New starting compound: D-Ribulose 5-phosphate => L-3,4-Dihydroxybutan-2-one 4-phosphate. D-Ribulose 5-phosphate <=> L-3,4-Dihydroxybutan-2-one 4-phosphate + Formate (R07281, EC 4.1.99.12). Catalysed by 3,4-dihydroxy 2-butanone 4-phosphate synthase / GTP cyclohydrolase II: ribBA.
Step 6: 5-Amino-6-(1-D-ribitylamino)uracil + L-3,4-Dihydroxybutan-2-one 4-phosphate => 6,7-Dimethyl-8-(D-ribityl)lumazine. 5-Amino-6-(1-D-ribitylamino)uracil + L-3,4-Dihydroxybutan-2-one 4-phosphate <=> 6,7-Dimethyl-8-(D-ribityl)lumazine + 2 H2O + Orthophosphate (R04457, EC 2.5.1.78). Catalysed by 6,7-dimethyl-8-ribityllumazine synthase: ribH (MC28_3405).
Step 7: 6,7-Dimethyl-8-(D-ribityl)lumazine => Riboflavin. 2 6,7-Dimethyl-8-(D-ribityl)lumazine <=> Riboflavin + 5-Amino-6-(1-D-ribitylamino)uracil (R00066, EC 2.5.1.9). Catalysed by riboflavin synthase: MC28_3403.
Step 8: Riboflavin => FMN. ATP + Riboflavin <=> ADP + FMN (R00549, EC 2.7.1.26). Catalysed by riboflavin kinase / FMN adenylyltransferase: MC28_3033.
Step 9: FMN => FAD. ATP + FMN <=> Diphosphate + FAD (R00161, EC 2.7.7.2). Catalysed by riboflavin kinase / FMN adenylyltransferase: MC28_3033.

[Further reactions]
  FMN => Reduced FMN. Reduced FMN + NADP+ <=> FMN + NADPH + H+ (R05706, EC 1.5.1.38). Catalysed by FMN reductase (NADPH): MC28_0863.
  Dimethylallyl diphosphate => Dimethylallyl phosphate. Dimethylallyl diphosphate + H2O <=> Dimethylallyl phosphate + Orthophosphate (R12896, EC 3.6.1.-). Catalysed by ADP-ribose diphosphatase: MC28_3387.
  Prenol => Dimethylallyl phosphate. Prenol + ATP <=> Dimethylallyl phosphate + ADP (R12897, EC 2.7.1.-). Catalysed by hydroxyethylthiazole kinase: thiM (MC28_5099).

Name of this pathway: Riboflavin metabolism - Bacillus thuringiensis MC28
KEGG pathway btm00740
Class: Metabolism > Metabolism of cofactors and vitamins

[Modules complete in this genome]
  Riboflavin biosynthesis, plants and bacteria, GTP => riboflavin/FMN/FAD (M00125)
